Pyruvate metabolism in Staphylococcus aureus subsp aureus CIG1242
Subsystem of AGORA2 Staphylococcus aureus subsp aureus CIG1242, a genome-scale metabolic model of Staphylococcus aureus subsp aureus CIG1242, version 2.01. It holds 22 reactions and 27 genes.

1. aldehyde dehydrogenase (aminoacetaldehyde, nad[c]), EC 1.2.1.3
   Aminoacetaldehyde + Water + Nicotinamide adenine dinucleotide ⇌ Glycine + 2 proton + Nicotinamide adenine dinucleotide - reduced  (cytosol)
   Genes: DH55_RS14880 or DH55_RS15325

2. acetoin dehydrogenase, EC 1.1.1.5
   (R)-Acetoin + Nicotinamide adenine dinucleotide → Diacetyl + proton + Nicotinamide adenine dinucleotide - reduced  (cytosol)
   Genes: DH55_RS04645

3. 2-Oxogluterate synthase, EC 1.2.4.2, 1.8.1.4, 2.3.1.61
   Carbon dioxide + Nicotinamide adenine dinucleotide - reduced + Succinyl-CoA → 2-Oxoglutarate + Coenzyme A + Nicotinamide adenine dinucleotide  (cytosol)
   Genes: DH55_RS11365 or DH55_RS11360

4. alcohol dehydrogenase (glycerol), EC 1.1.1.1
   D-Glyceraldehyde + proton + Nicotinamide adenine dinucleotide - reduced ⇌ Glycerol + Nicotinamide adenine dinucleotide  (cytosol)
   Genes: DH55_RS19015 or DH55_RS06855 or DH55_RS04755

5. Dihydroxyacetone phosphotransferase, EC 2.7.1.121
   glycerone + Phosphoenolpyruvate → Dihydroxyacetone phosphate + Pyruvate  (cytosol)
   Genes: DH55_RS07095 or DH55_RS07095 or DH55_RS07090 or DH55_RS07085

6. D-Lactate Dehydrogenase, EC 1.1.1.28
   D-lactate + Nicotinamide adenine dinucleotide ⇌ proton + Nicotinamide adenine dinucleotide - reduced + Pyruvate  (cytosol)
   Genes: DH55_RS18130 or DH55_RS18310

7. pyruvate formate lyase, EC 2.3.1.54
   Coenzyme A + Pyruvate → Acetyl-CoA + Formate  (cytosol)
   Genes: DH55_RS05080 or DH55_RS05085

8. acetaldehyde dehydrogenase (acetylating), EC 1.2.1.10
   Acetaldehyde + Coenzyme A + Nicotinamide adenine dinucleotide ⇌ Acetyl-CoA + proton + Nicotinamide adenine dinucleotide - reduced  (cytosol)
   Genes: DH55_RS04755

9. Acetyl-CoA:carbon-dioxide ligase (ADP-forming), EC 6.4.1.2
   Acetyl-CoA + Carboxybiotin-carboxyl-carrier protein → Holocarboxylase (biotin covalent bound to Lys residue of apoC) + Malonyl-CoA  (cytosol)
   Genes: DH55_RS13205 and DH55_RS13210

10. phosphotransacetylase, EC 2.3.1.8
   Acetyl-CoA + hydrogenphosphate ⇌ Acetyl phosphate + Coenzyme A  (cytosol)
   Genes: DH55_RS06760

11. acetate kinase, EC 2.7.2.1
   Acetate + ATP ⇌ Acetyl phosphate + ADP  (cytosol)
   Genes: DH55_RS13265

12. acylphosphatase (2), EC 3.6.1.7
   Acetyl phosphate + Water → Acetate + proton + hydrogenphosphate  (cytosol)
   Genes: DH55_RS11320

13. pyruvate oxidase, EC 1.2.2.2
   Water + Pyruvate + Ubiquinone-8 → Acetate + Carbon dioxide + Ubiquinol-8  (cytosol)
   Genes: DH55_RS18210 or DH55_RS18210

14. pyruvate decarboxylase, EC 4.1.1.1
   proton + Pyruvate → Acetaldehyde + Carbon dioxide  (cytosol)
   Genes: DH55_RS04940

15. Hydroxyacylglutathione Hydrolase, EC 3.1.2.6
   Water + (R)-S-lactoylglutathionate(1-) → Reduced glutathione + proton + D-lactate  (cytosol)
   Genes: DH55_RS12370

16. D-Lactate dehydrogenase irreversible, EC 1.1.2.4, 1.1.2.5
   2 Ferricytochrome c + D-lactate → 2 Ferrocytochrome C + 2 proton + Pyruvate  (cytosol)
   Genes: DH55_RS18310 or DH55_RS18130

17. D-lactate dehydrogenase, EC 1.1.2.4
   D-lactate + Ubiquinone-8 → Pyruvate + Ubiquinol-8  (cytosol)
   Genes: DH55_RS18310 or DH55_RS18130

18. Lactaldehyde Dehydrogenase, EC 1.2.1.22
   Water + (S)-lactaldehyde + Nicotinamide adenine dinucleotide → 2 proton + L-lactate + Nicotinamide adenine dinucleotide - reduced  (cytosol)
   Genes: DH55_RS04845

19. L-Lactate dehydrogenase, irreversible
   2 Ferricytochrome c + L-lactate → 2 Ferrocytochrome C + 2 proton + Pyruvate  (cytosol)
   Genes: DH55_RS18515 or DH55_RS05180

20. L-Lactate dehydrogenase (ubiquinone), EC 1.1.2.3
   L-lactate + Ubiquinone-8 → Pyruvate + Ubiquinol-8  (cytosol)
   Genes: DH55_RS05180 or DH55_RS18515

21. L-Lactate dehydrogenase (menaquinone), EC 1.1.2.3
   L-lactate + Menaquinone 8 → Menaquinol 8 + Pyruvate  (cytosol)
   Genes: DH55_RS18515 or DH55_RS05180

22. Malic Enzyme (NADP), EC 1.1.1.40
   L-malate + Nicotinamide adenine dinucleotide phosphate → Carbon dioxide + Nicotinamide adenine dinucleotide phosphate - reduced + Pyruvate  (cytosol)
   Genes: DH55_RS13215

Genes: DH55_RS14880, DH55_RS15325, DH55_RS04755, DH55_RS13205, DH55_RS13210, DH55_RS13265, DH55_RS04645, DH55_RS11320, DH55_RS11365, DH55_RS11360, DH55_RS19015, DH55_RS06855, DH55_RS07095, DH55_RS07090, DH55_RS07085, DH55_RS18310, DH55_RS18130, DH55_RS12370, DH55_RS04845, DH55_RS18515, DH55_RS05180, DH55_RS13215, DH55_RS05080, DH55_RS05085, DH55_RS18210, DH55_RS06760, DH55_RS04940